A KEGG organism pathway
Organism: Ralstonia pickettii 12J (Prokaryotes > Bacteria > Betaproteobacteria > Ralstonia)
Projected from a reference pathway through KEGG orthologs, so not all of it need apply to this organism.

## Reaction sequence 1
(1) 3-Phospho-D-glycerate => 3-Phosphonooxypyruvate. 3-Phospho-D-glycerate + NAD+ <=> 3-Phosphonooxypyruvate + NADH + H+ (R01513, EC 1.1.1.95). Catalysed by D-3-phosphoglycerate dehydrogenase / 2-oxoglutarate reductase: Rpic_3740, Rpic_3984.
(2) 3-Phosphonooxypyruvate => O-Phospho-L-serine. O-Phospho-L-serine + 2-Oxoglutarate <=> 3-Phosphonooxypyruvate + L-Glutamate (R04173, EC 2.6.1.52). Catalysed by phosphoserine aminotransferase: Rpic_0773.
(3) O-Phospho-L-serine => L-Serine. O-Phospho-L-serine + H2O <=> L-Serine + Orthophosphate (R00582, EC 3.1.3.3). Catalysed by phosphoserine phosphatase: Rpic_1906.

## Reaction sequence 2 (genes listed for only part of it)
(1) Glycine => L-Serine. 5,10-Methylenetetrahydrofolate + Glycine + H2O <=> Tetrahydrofolate + L-Serine (R00945, EC 2.1.2.1). Catalysed by glycine hydroxymethyltransferase: Rpic_0678.
(2) L-Serine => Hydroxypyruvate. Reaction R00588. No gene is listed for this step.
(3) Hydroxypyruvate => D-Glycerate. Reaction R01388. No gene is listed for this step.
(4) D-Glycerate => 2-Phospho-D-glycerate. D-Glycerate + ATP <=> 2-Phospho-D-glycerate + ADP (R08572, EC 2.7.1.165). Catalysed by glycerate 2-kinase: Rpic_0362, Rpic_3481.
(5) 2-Phospho-D-glycerate <=> Phosphoenolpyruvate. 2-Phospho-D-glycerate <=> Phosphoenolpyruvate + H2O (R00658, EC 4.2.1.11). Catalysed by enolase 1/2/3: Rpic_0972.
(6) Phosphoenolpyruvate => Oxaloacetate. Orthophosphate + Oxaloacetate <=> H2O + Phosphoenolpyruvate + CO2 (R00345, EC 4.1.1.31). Catalysed by phosphoenolpyruvate carboxylase: Rpic_2572.
(7) Oxaloacetate => (S)-Malate. (S)-Malate + NAD+ <=> Oxaloacetate + NADH + H+ (R00342, EC 1.1.1.37). Catalysed by malate dehydrogenase: Rpic_2153.
(8) (S)-Malate => L-Malyl-CoA. Reaction R01256. No gene is listed for this step.
(9) L-Malyl-CoA => Glyoxylate. Reaction R00473. No gene is listed for this step.
(10) Glyoxylate => Glycine. Reaction R00588. No gene is listed for this step.

## Reaction sequence 3 (genes listed for only part of it)
(1) Formaldehyde => Glycerone. Reaction R01440. No gene is listed for this step.
(2) Glycerone => Glycerone phosphate. Reaction R01011. No gene is listed for this step.
(3) Glycerone phosphate <=> D-Fructose 1,6-bisphosphate. D-Fructose 1,6-bisphosphate <=> Glycerone phosphate + D-Glyceraldehyde 3-phosphate (R01068, EC 4.1.2.13). Catalysed by fructose-bisphosphate aldolase, class II: Rpic_0493.
(4) D-Fructose 1,6-bisphosphate => D-Fructose 6-phosphate. D-Fructose 1,6-bisphosphate + H2O <=> D-Fructose 6-phosphate + Orthophosphate (R00762, EC 3.1.3.11). Catalysed by fructose-1,6-bisphosphatase I: Rpic_2266.

## Further reactions
- Acetate <=> Acetyl phosphate. ATP + Acetate <=> ADP + Acetyl phosphate (R00315, EC 2.7.2.1). Catalysed by acetate kinase: Rpic_4317.
- Acetyl phosphate <=> Acetyl-CoA. Acetyl-CoA + Orthophosphate <=> CoA + Acetyl phosphate (R00230, EC 2.3.1.8). Catalysed by phosphate acetyltransferase: Rpic_4316.
- Acetate <=> Acetyl-CoA. ATP + Acetate + CoA <=> AMP + Diphosphate + Acetyl-CoA (R00235, EC 6.2.1.1). Catalysed by acetyl-CoA synthetase: Rpic_2099, Rpic_3974, Rpic_4143, Rpic_4644.
- (2R)-O-Phospho-3-sulfolactate => (2R)-3-Sulfolactate. (2R)-O-Phospho-3-sulfolactate + H2O <=> (2R)-3-Sulfolactate + Orthophosphate (R05789, EC 3.1.3.71). Catalysed by 2-phosphosulfolactate phosphatase: Rpic_1101.
- (2R)-3-Sulfolactate => 3-Sulfopyruvate. (2R)-3-Sulfolactate + NAD+ <=> 3-Sulfopyruvate + NADH + H+ (R07136, EC 1.1.1.37). Catalysed by malate dehydrogenase: Rpic_2153.
- D-Fructose 6-phosphate => D-Fructose 1,6-bisphosphate. ATP + D-Fructose 6-phosphate <=> ADP + D-Fructose 1,6-bisphosphate (R00756, EC 2.7.1.11). Catalysed by 6-phosphofructokinase 2: Rpic_4388.
- L-Serine => 5,10-Methylenetetrahydromethanopterin. L-Serine + 5,6,7,8-Tetrahydromethanopterin <=> 5,10-Methylenetetrahydromethanopterin + Glycine + H2O (R09099, EC 2.1.2.1). Catalysed by glycine hydroxymethyltransferase: Rpic_0678.
- 2-Phospho-D-glycerate <=> 3-Phospho-D-glycerate (R01518, EC 5.4.2.11). Catalysed by 2,3-bisphosphoglycerate-dependent phosphoglycerate mutase: Rpic_0209; 2,3-bisphosphoglycerate-dependent phosphoglycerate mutase: Rpic_0374.
- Formate => CO2. Formate + NAD+ <=> H+ + CO2 + NADH (R00519, EC 1.17.1.9). Catalysed by formate dehydrogenase major subunit: Rpic_2586, Rpic_4391, Rpic_4642; formate dehydrogenase iron-sulfur subunit: Rpic_2585, Rpic_4392, Rpic_4643; formate dehydrogenase subunit gamma: Rpic_2583.
- Pyruvate => Phosphoenolpyruvate. ATP + Pyruvate + H2O <=> AMP + Phosphoenolpyruvate + Orthophosphate (R00199, EC 2.7.9.2). Catalysed by pyruvate, water dikinase: Rpic_1298, Rpic_4390.
- S-(Hydroxymethyl)glutathione => S-Formylglutathione. S-(Hydroxymethyl)glutathione + NAD+ <=> S-Formylglutathione + NADH + H+ (R06983, EC 1.1.1.284). Catalysed by S-(hydroxymethyl)glutathione dehydrogenase / alcohol dehydrogenase: Rpic_0535.
- S-Formylglutathione => Formate. S-Formylglutathione + H2O <=> Formate + Glutathione (R00527, EC 3.1.2.12). Catalysed by S-formylglutathione hydrolase: Rpic_0534.

Name of this pathway: Methane metabolism - Ralstonia pickettii 12J
KEGG pathway rpi00680
Class: Metabolism > Energy metabolism

Methane is metabolized principally by methanotrophs and methanogens in the global carbon cycle. Methanotrophs consume methane as the only source of carbon, while methanogens produce methane as a metabolic byproduct. Methylotrophs, which are microorganisms that can obtain energy for growth by oxidizing one-carbon compounds, such as methanol and methane, are situated between methanotrophs and methanogens. Methanogens can obtain energy for growth by converting a limited number of substrates to methane under anaerobic conditions. Three types of methanogenic pathways are known: CO2 to methane, methanol to methane, and acetate to methane. Methanogens use 2-mercaptoethanesulfonate (CoM; coenzyme M) as the terminal methyl carrier in methanogenesis and have four enzymes for CoM biosynthesis. Coenzyme B-Coenzyme M heterodisulfide reductase (Hdr), requiring for the final reaction steps of methanogenic pathway, is divided into two types: cytoplasmic HdrABC in most methanogens and membrane-bound HdrED in Methanosarcina species. In methanotrophs and methyltrophs methane is oxidized to form formaldehyde, which is at the diverging point for further oxidation to CO2 for energy source and assimilation for biosynthesis. There are three pathways that convert formaldehyde to C2 or C3 compounds: serine pathway, ribulose monophosphate pathway, and xylulose monophosphate pathway. The first two pathways are found in prokaryotes and the third is found in yeast. As a special case of methylotrophs, various amines can be used as carbon sources in trimethylamine metabolism.

## Modules complete in this genome
- Serine biosynthesis, glycerate-3P => serine (M00020)
